128944.3 (emmamglass/ProbioticsAndWomensHealth): Tyrosine metabolism
Organism: Aerococcus urinaehominis
3 reactions and 5 genes.
The model file names no subsystems; reactions are grouped by the subsystem or pathway that their identifiers have in BiGG, VMH, KEGG or MetaCyc, so a group may be only a fragment of its pathway.
Gene identifiers with a prefix, such as arl:AFL94_14340, appear to be sequence matches in KEGG and can belong to other species.

- 3-Fumarylpyruvate + H2O → Fumarate + Pyruvate + H+ in the cytosol. 3-Fumarylpyruvate Fumarylhydrolase (EC 3.7.1.-, 3.7.1.20, 3.7.1.5), encoded by arl:AFL94_14340.
- 3,4-Dihydroxymandelaldehyde + NADH + H+ ⇌ 3,4-Dihydroxyphenylethyleneglycol + NAD in the cytosol. 3,4-Dihydroxyphenylglycolaldehyde Reductase (EC 1.1.1.1), encoded by auh:AWM75_01495 or rpc:RPC_2974 or auh:AWM75_01675 or auh:AWM75_07975.
- 2 p-hydroxyphenylpyruvate + O2 → 2 4-Hydroxyphenylacetate + 2 CO2 in the cytosol. 4-Hydroxyphenylpyruvate:oxygen oxidoreductase (decarboxylating) (EC 1.2.3.13), no gene assigned.